One subsystem of Path2Models BMID000000141867, a genome-scale metabolic model of Bacillus amyloliquefaciens (strain ATCC 23350 / DSM 7 / BCRC 11601 / NBRC 15535 / NRRL B-14393): 29 reactions and 53 genes.
The model assigns no subsystems; reactions are grouped by the KEGG pathway of their KEGG reaction, so a group may be only a fragment of its pathway. Arrows are two-way because the pipeline did not curate directions.

reaction | equation | compartment | EC | gene rule | PMID
Succinate:CoA ligase (ADP-forming) | ADP + phosphate + succinyl-CoA(5-) <-> CoA + succinate(2-) + ATP | intracellular | 6.2.1.4, 6.2.1.5 | BAMF_1680 or BAMF_1681 | -
Succinate:(acceptor) oxidoreductase | H(+) + succinate(2-) + FAD <-> H(+) + FADH2 + fumarate(2-) | intracellular | 1.3.5.1, 1.3.99.1 | BAMF_2649 or BAMF_2650 or BAMF_2651 | -
(S)-malate hydro-lyase (fumarate-forming) | H2O + fumarate(2-) <-> (S)-malate | intracellular | 4.2.1.2 | BAMF_3144 | -
(S)-malate:NAD+ oxidoreductase | H(+) + NADH(2-) + oxaloacetate <-> NAD(+) + (S)-malate | intracellular | 1.1.1.299, 1.1.1.37, 1.1.1.38 | BAMF_2715 | -
succinyl-CoA:malate CoA-transferase | succinyl-CoA(5-) + (S)-malate <-> (S)-malyl-CoA + succinate(2-) | intracellular | 2.8.3.- | BAMF_1680 or BAMF_1681 | -
(S)-3-Hydroxybutanoyl-CoA:NAD+ oxidoreductase | H(+) + NADH(2-) + acetoacetyl-CoA(4-) <-> (S)-3-hydroxybutanoyl-CoA(4-) + NAD(+) | intracellular | 1.1.1.157, 1.1.1.211, 1.1.1.35 | BAMF_3124 or BAMF_2314 | -
(S)-3-Hydroxybutanoyl-CoA hydro-lyase | H2O + crotonoyl-CoA(4-) <-> (S)-3-hydroxybutanoyl-CoA(4-) | intracellular | 4.2.1.-, 4.2.1.116, 4.2.1.17, 4.2.1.55 | BAMF_2659 | -
isocitrate hydro-lyase (cis-aconitate-forming) | H2O + cis-aconitate(3-) <-> isocitrate(3-) | intracellular | 4.2.1.3 | BAMF_1886 | -
Isocitrate:NADP+ oxidoreductase (decarboxylating) | CO(2) + 2-oxoglutarate + NADPH <-> NADP(+) + isocitrate(3-) | intracellular | 1.1.1.42 | BAMF_2716 | -
3-oxopropanoate:NADP+ oxidoreductase (CoA-malonylating) | H(+) + malonyl-CoA(5-) + NADPH <-> CoA + 3-oxopropanoate + NADP(+) | intracellular | 1.2.1.-, 1.2.1.18, 1.2.1.75 | BAMF_3788 | -
5,10-methylenetetrahydrofolate:NADP+ oxidoreductase | (6R)-5,10-methylenetetrahydrofolate + NADP(+) <-> (6R)-5,10-methenyltetrahydrofolate + NADPH | intracellular | 1.5.1.5 | BAMF_2335 | -
5,10-Methenyltetrahydrofolate 5-hydrolase (decyclizing) | H2O + (6R)-5,10-methenyltetrahydrofolate <-> H(+) + 10-formyltetrahydrofolate(2-) | intracellular | 3.5.4.9, 6.3.4.3 | BAMF_2335 | -
Formate:tetrahydrofolate ligase (ADP-forming) | ATP + formate + (6S)-5,6,7,8-tetrahydrofolate <-> 10-formyltetrahydrofolate(2-) + ADP + phosphate | intracellular | 3.5.4.9, 6.3.4.3 | BAMF_0211 or BAMF_0645 or BAMF_0646 | -
formate:NADP+ oxidoreductase | formate + NADP(+) <-> CO(2) + NADPH | intracellular | 1.2.1.2, 1.2.1.43 | BAMF_1305 or BAMF_2530 | -
carbon-monoxide,water:ferredoxin oxidoreductase | CO(2) + reduced ferredoxin <-> oxidized ferredoxin + H2O + carbon monoxide(1+) | intracellular | 1.2.7.4 | BAMF_3826 | -
pyruvate:ferredoxin 2-oxidoreductase (CoA-acetylating) | H(+) + CO(2) + reduced ferredoxin + acetyl-CoA(4-) <-> CoA + oxidized ferredoxin + pyruvate | intracellular | 1.2.7.-, 1.2.7.1 | BAMF_0781 or BAMF_0782 or BAMF_0783 or BAMF_0784 or BAMF_1533 or BAMF_1534 or BAMF_1535 or BAMF_1536 or BAMF_2303 | -
2-oxoglutarate:ferredoxin oxidoreductase (decarboxylating) | 2 H(+) + CO(2) + 2 reduced ferredoxin + succinyl-CoA(5-) <-> CoA + 2 oxidized ferredoxin + 2-oxoglutarate | intracellular | 1.2.7.3 | BAMF_0784 or BAMF_1536 or BAMF_2008 or BAMF_2009 or BAMF_2303 | -
Pyruvate:carbon-dioxide ligase (ADP-forming) | pyruvate + ATP + bicarbonate <-> H(+) + oxaloacetate + ADP + phosphate | intracellular | 6.4.1.1 | BAMF_1560 | -
acetyl-CoA:oxaloacetate C-acetyltransferase [(pro-S)-carboxymethyl-forming, ADP-phosphorylating] | CoA + citrate + ATP <-> acetyl-CoA(4-) + oxaloacetate + ADP + phosphate | intracellular | 2.3.3.8, 4.1.3.6 | BAMF_1040 or BAMF_2311 or BAMF_2717 | -
Acetate:CoA ligase (AMP-forming) | diphosphate(3-) + AMP + acetyl-CoA(4-) <-> CoA + acetate + ATP | intracellular | 6.2.1.1 | BAMF_2748 or BAMF_2768 | -
ATP:acetate phosphotransferase | acetyl phosphate(2-) + ADP <-> acetate + ATP | intracellular | 2.7.2.1, 2.7.2.15 | BAMF_2739 | -
Acetyl-CoA:acetyl-CoA C-acetyltransferase | CoA + acetoacetyl-CoA(4-) <-> 2 acetyl-CoA(4-) | intracellular | 2.3.1.16, 2.3.1.9 | BAMF_1122 or BAMF_2315 | -
acetyl-CoA:phosphate acetyltransferase | CoA + acetyl phosphate(2-) <-> acetyl-CoA(4-) + phosphate | intracellular | 2.3.1.8 | BAMF_3598 | -
Acetyl-CoA:carbon-dioxide ligase (ADP-forming) | H(+) + malonyl-CoA(5-) + ADP + phosphate <-> acetyl-CoA(4-) + ATP + bicarbonate | intracellular | 6.4.1.2 | BAMF_1931 or BAMF_1932 or BAMF_2338 or BAMF_2339 or BAMF_2723 or BAMF_2724 | -
Propanoyl-CoA:carbon-dioxide ligase (ADP-forming) | H(+) + (S)-methylmalonyl-CoA(5-) + ADP + phosphate <-> ATP + bicarbonate + propionyl-CoA(4-) | intracellular | 6.4.1.3 | BAMF_2291 | -
phosphate:oxaloacetate carboxy-lyase (adding phosphate;phosphoenolpyruvate-forming) | H(+) + oxaloacetate + phosphate <-> CO(2) + H2O + phosphoenolpyruvate | intracellular | 4.1.1.31 | BAMF_2839 | -
ATP:pyruvate,water phosphotransferase | H2O + pyruvate + ATP <-> 2 H(+) + AMP + phosphoenolpyruvate + phosphate | intracellular | 2.7.9.2 | BAMF_1831 or BAMF_3358 or BAMF_2721 | -
citrate hydro-lyase (cis-aconitate-forming) | H2O + cis-aconitate(3-) <-> citrate | intracellular | 4.2.1.3, 4.2.1.4 | BAMF_1886 | -
Methylmalonyl-CoA epimerase | (R)-methylmalonyl-CoA(5-) <-> (S)-methylmalonyl-CoA(5-) | intracellular | 5.1.99.1 | BAMF_2292 | -

Genes: BAMF_2748, BAMF_2768, BAMF_1680, BAMF_1681, BAMF_3144, BAMF_1886, BAMF_2715, BAMF_1560, BAMF_3124, BAMF_2314, BAMF_2659, BAMF_1122, BAMF_2315, BAMF_2292, BAMF_2291, BAMF_3598, BAMF_2739, BAMF_2716, BAMF_1831, BAMF_3358, BAMF_2721, BAMF_1931, BAMF_1932, BAMF_2338, BAMF_2339, BAMF_2723, BAMF_2724, BAMF_3788, BAMF_2649, BAMF_2650, BAMF_2651, BAMF_2335, BAMF_3826, BAMF_0211, BAMF_0645, BAMF_0646, BAMF_0781, BAMF_0782, BAMF_0783, BAMF_0784, BAMF_1533, BAMF_1534, BAMF_1535, BAMF_1536, BAMF_2303, BAMF_1040, BAMF_2311, BAMF_2717, BAMF_2839, BAMF_2008, BAMF_2009, BAMF_1305, BAMF_2530

Subsystem: Carbon fixation pathways in prokaryotes